AGORA2 Escherichia coli IAI1: Vitamin B12 metabolism
Organism: Escherichia coli IAI1
21 reactions and 14 genes.

reaction | equation | compartment | EC | gene rule | PMID
ADCOBASr: adenosylcobinamide amidohydrolase | adenosyl-cobyric acid + 1-Aminopropan-2-ol <=> Adenosyl cobinamide + Water | cytosol | 3.5.1.90 | WP_001386777.1 | -
ADOCBIK: Adenosyl cobinamide kinase | Adenosyl cobinamide + ATP => Adenosyl cobinamide phosphate + ADP + proton | cytosol | 2.7.1.156 | ECIAI1_RS10485 or (WP_000951796.1 or ECIAI1_RS00315) | -
ACBIPGT: Adenosyl cobinamide phosphate guanyltransferase | Adenosyl cobinamide phosphate + GTP + proton => Adenosine-GDP-cobinamide + Diphosphate | cytosol | 2.7.1.156 | 585034.5.2046_35.peg | -
ADOCBLS: Adenosylcobalamin 5-phosphate synthase | Adenosine-GDP-cobinamide + N1-(alpha-D-ribosyl)-5,6-dimethylbenzimidazole => Adenosylcobalamin + GMP + proton | cytosol | 3.1.3.73 | 585034.5.2045_37.peg | -
CBLAT: cob(I)alamin adenosyltransferase | ATP + Cob(I)alamin + proton <=> Adenosylcobalamin + triphosphate(5-) | cytosol | 2.5.1.17 | - | -
CBIAT: Cobinamide adenyltransferase | ATP + Cobinamide + proton <=> Adenosyl cobinamide + triphosphate(5-) | cytosol | 2.5.1.17 | ECIAI1_RS06565 | -
ADOCBIK2: Adenosyl cobinamide kinase (GTP) | Adenosyl cobinamide + GTP => Adenosyl cobinamide phosphate + GDP + proton | cytosol | 2.7.1.156 | ECIAI1_RS10485 or (WP_000951796.1 or ECIAI1_RS00315) | -
ADCPS1: adenosylcobinamide-phosphate synthase | adenosyl-cobyric acid + 1-Aminopropan-2-ol + ATP => Adenosyl cobinamide + ADP + proton + hydrogenphosphate | cytosol | 6.3.1.10 | 585034.5.1133.peg | -
ADCPS2: adenosylcobinamide-phosphate synthase | adenosyl-cobyric acid + D-1-Aminopropan-2-ol O-phosphate + ATP => Adenosyl cobinamide phosphate + ADP + proton + hydrogenphosphate | cytosol | 6.3.1.10 | 585034.5.1133.peg | -
CPC4MT: precorrin-4 C11-methyltransferase | S-Adenosyl-L-methionine + cobalt-precorrin 4 => S-Adenosyl-L-homocysteine + cobalt-precorrin 5 + proton | cytosol | 2.1.1.133 | - | -
P1CM: S adenosyl L methionine precorrin 1 C methyltransferase | S-Adenosyl-L-methionine + Precorrin 1 <=> S-Adenosyl-L-homocysteine + dihydrosirohydrochlorin | cytosol | - | ECIAI1_RS17545 | -
UPP3MT3: S adenosyl L methionine uroporphyrinogen III C methyltransferase | S-Adenosyl-L-methionine + Uroporphyrinogen III <=> S-Adenosyl-L-homocysteine + proton + Precorrin 1 | cytosol | - | ECIAI1_RS17545 | -
SHCHD2: sirohydrochlorin dehydrogenase (NAD) | dihydrosirohydrochlorin + Nicotinamide adenine dinucleotide => proton + Nicotinamide adenine dinucleotide - reduced + sirohydrochlorin | cytosol | 1.3.1.76, 2.1.1.107 | 585034.5.3425_1_2.peg or 585034.5.3425_1_2.peg | -
SHCHF: sirohydrochlorin ferrochelatase | Fe2+ + sirohydrochlorin => 3 proton + Siroheme | cytosol | 2.1.1.107, 1.3.1.76, 4.99.1.4 | ECIAI1_RS17545 | -
CPC5MT: precorrin-5 C1-methyltransferase | S-Adenosyl-L-methionine + cobalt-precorrin 5 + Water => Acetaldehyde + S-Adenosyl-L-homocysteine + cobalt-precorrin 6 + proton | cytosol | 2.1.1.- | - | -
CPPPGO2: Oxygen Independent coproporphyrinogen-III oxidase | 2 S-Adenosyl-L-methionine + Coproporphyrinogen III => 2 Carbon dioxide + 2 5-Deoxyadenosine + 2 L-methionine + Protoporphyrinogen IX | cytosol | 1.3.99.22 | ECIAI1_RS20225 | -
PPPGO3: protoporphyrinogen oxidase (anaerobic) | 3 Fumarate + Protoporphyrinogen IX => Protoporphyrin + 3 Succinate | cytosol | 1.3.3.4 | ECIAI1_RS20140 | -
CYRDAR: cob(II)yrinic acid a,c-diamide reductase | 2 Cob(II)yrinate a,c diamide + Nicotinamide adenine dinucleotide - reduced => 2 Cob(I)yrinate a,c diamide + proton + Nicotinamide adenine dinucleotide | cytosol | 1.16.8.1 | - | -
CYRDAAT: cob(I)yrinic acid a,c-diamide adenosyltransferase | ATP + Cob(I)yrinate a,c diamide + proton => Adenosyl cobyrinate diamide + triphosphate(5-) | cytosol | 2.5.1.17 | 585034.5.1274_31.peg | -
LTHRK: L threonine kinase | ATP + L-threonine => ADP + proton + L-Threonine O-3-phosphate | cytosol | 2.7.1.177 | - | -
RZ5PP: alpha-ribazole 5-phosphate phosphatase | N1-(5-Phospho-alpha-D-ribosyl)-5,6-dimethylbenzimidazole + Water => hydrogenphosphate + N1-(alpha-D-ribosyl)-5,6-dimethylbenzimidazole | cytosol | 3.1.3.- | ECIAI1_RS03115 | -

Genes: 585034.5.2046_35.peg, WP_001386777.1, 585034.5.1133.peg, ECIAI1_RS10485, WP_000951796.1, ECIAI1_RS00315, 585034.5.2045_37.peg, ECIAI1_RS06565, ECIAI1_RS20225, 585034.5.1274_31.peg, ECIAI1_RS17545, ECIAI1_RS20140, ECIAI1_RS03115, 585034.5.3425_1_2.peg